SRR9220598.asm1 (Gibbons-Lab/2021_microbiome_course_data): Phosphonate and phosphinate metabolism
Organism: an organism or community that the file does not name
3 reactions and 1 gene.
The model file names no subsystems; reactions are grouped by the subsystem or pathway that their identifiers have in BiGG, VMH, KEGG or MetaCyc, so a group may be only a fragment of its pathway.

1. 2 aminoethylphosphonate pyruvate transaminase (AEPTA)
   2-Aminoethylphosphonate + Pyruvate ⇌ L-Alanine + Phosphonoacetaldehyde + H+  (cytosol)

2. Phosphonoaldehyde dehydrogenase   NADH (PALDO2)
   Nicotinamide adenine dinucleotide - reduced + O2 + Phosphonoacetaldehyde ⇌ H2O + Nicotinamide adenine dinucleotide + Phosphonoacetate  (cytosol)

3. Phosphonoacetate hydrolase (PHNACH)
   H2O + Phosphonoacetate → Acetate + Phosphate  (cytosol)
   Genes: k141_24_100